AGORA2 Pseudomonas aeruginosa PA45: Bile acid metabolism
Organism: Pseudomonas aeruginosa PA45
3 reactions and 11 genes.
Reactions are grouped by the subsystem they have in other AGORA2 strains.

reaction | equation | compartment | EC | gene rule | PMID
GDCABSHepp: Glycodeoxycholate hydrolysis by bile salt hydrolase (EC 3.5.1.24), periplasmatic | Glycodeoxycholic Acid + H2O => deoxycholic acid + Glycine + H+ | periplasm | - | - | -
HC01459OR: rxn03289 | 3alpha,7alpha,12alpha,24-Tetrahydroxy-5beta-cholestanoyl-CoA + NAD+ <=> 3alpha,7alpha,12alpha-trihydroxy-24-oxo-5beta-cholestan-26-oyl-CoA(4-) + H+ + NADH | cytoplasm | - | WP_003453612.1 or WP_003100703.1 or H734_RS08390 or WP_003123194.1 or H734_RS25875 or H734_RS24875 or WP_003457758.1 or H734_RS04055 or WP_003449952.1 or H734_RS11360 or H734_RS03500 | -
TDCABSHepp: Taurodeoxycholate hydrolysis by bile salt hydrolase (EC 3.5.1.24), periplasmatic | H2O + Taurodeoxycholic acid => deoxycholic acid + Taurine | periplasm | - | - | -